Biosynthesis of cofactors - Leptosomus discolor (cuckoo roller)
KEGG pathway ldi01240
Organism: Leptosomus discolor (cuckoo roller) (Eukaryotes > Animals > Birds > other Telluraves)
Genes are placed on KEGG's reference pathway by orthology. The organism may not use every step.
Class: Pathway map

## Ascorbate biosynthesis, animals, glucose-1P => ascorbate (module M00129, complete in this genome)
Step 1: D-Glucose 1-phosphate => UDP-glucose. UTP + D-Glucose 1-phosphate <=> Diphosphate + UDP-glucose (R00289, EC 2.7.7.9). Catalysed by UTP--glucose-1-phosphate uridylyltransferase: UGP2 (104347363).
Step 2: UDP-glucose => UDP-glucuronate. UDP-glucose + H2O + 2 NAD+ <=> UDP-glucuronate + 2 NADH + 2 H+ (R00286, EC 1.1.1.22). Catalysed by UDPglucose 6-dehydrogenase: UGDH (104347620).
Step 3: UDP-glucuronate => beta-D-Glucuronoside. UDP-glucuronate + ROH <=> UDP + beta-D-Glucuronoside (R01383, EC 2.4.1.17). Catalysed by glucuronosyltransferase: UGT2A2 (104345263), 104345904, 104345905, 104347211, 104347214, 104352703.
Step 4: beta-D-Glucuronoside => D-Glucuronate. H2O + beta-D-Glucuronoside <=> D-Glucuronate + Alcohol (R01478, EC 3.2.1.31). Catalysed by beta-glucuronidase: 104351502.
Step 5: D-Glucuronate => L-Gulonate. L-Gulonate + NADP+ <=> D-Glucuronate + NADPH + H+ (R01481, EC 1.1.1.2). Catalysed by alcohol dehydrogenase (NADP+): AKR1A1 (104352683).
Step 6: L-Gulonate => L-Gulono-1,4-lactone. L-Gulono-1,4-lactone + H2O <=> L-Gulonate (R02933, EC 3.1.1.17). Catalysed by gluconolactonase: 104341326, 104341394.
Step 7: L-Gulono-1,4-lactone => Ascorbate. L-Gulono-1,4-lactone + Oxygen <=> L-xylo-Hexulonolactone + Hydrogen peroxide (R03184, EC 1.1.3.8). Catalysed by L-gulonolactone oxidase: 104349619, 104349628. Then: Ascorbate <=> L-xylo-Hexulonolactone (R00647). Non-enzymatic. Alternatively: L-Gulono-1,4-lactone + Oxygen <=> Ascorbate + Hydrogen peroxide (R10053, EC 1.1.3.8). Catalysed by L-gulonolactone oxidase: 104349619, 104349628.

## Adenine ribonucleotide biosynthesis, IMP => ADP,ATP (module M00049, complete in this genome)
Step 1: IMP => N6-(1,2-Dicarboxyethyl)-AMP. GTP + IMP + L-Aspartate <=> GDP + Orthophosphate + N6-(1,2-Dicarboxyethyl)-AMP (R01135, EC 6.3.4.4). Catalysed by adenylosuccinate synthase: ADSS2 (104346459), ADSS1 (104348371).
Step 2: N6-(1,2-Dicarboxyethyl)-AMP => AMP. N6-(1,2-Dicarboxyethyl)-AMP <=> Fumarate + AMP (R01083, EC 4.3.2.2). Catalysed by adenylosuccinate lyase: ADSL (104353353).
Step 3: AMP => ADP. ATP + AMP <=> 2 ADP (R00127, EC 2.7.4.3). Catalysed by adenylate kinase: AK2 (104340939), AK7 (104343738), AK8 (104345183), AK4 (104346163), AK1 (104350569); adenylate kinase: AK6 (104349548); adenylate/nucleoside-diphosphate kinase: AK9 (104342014). Alternatively: Nucleoside triphosphate + AMP <=> NDP + ADP (R00333, EC 2.7.4.10). Catalysed by nucleoside-triphosphate--adenylate kinase: AK3 (104350128).
Step 4: ADP => ATP. ATP + NDP <=> ADP + Nucleoside triphosphate (R00331, EC 2.7.4.6). Catalysed by nucleoside-diphosphate kinase: 104340184, 104346322, NME7 (104347700), NME6 (104353526); adenylate/nucleoside-diphosphate kinase: AK9.

## Pyrimidine ribonucleotide biosynthesis, UMP => UDP/UTP,CDP/CTP (module M00052, complete in this genome)
Step 1: UMP <=> UDP. ATP + UMP <=> ADP + UDP (R00158, EC 2.7.4.14). Catalysed by UMP-CMP kinase: CMPK1 (104353946).
Step 2: UDP <=> UTP. ATP + UDP <=> ADP + UTP (R00156, EC 2.7.4.6). Catalysed by nucleoside-diphosphate kinase: 104340184, 104346322, NME7, NME6; adenylate/nucleoside-diphosphate kinase: AK9.
Step 3: UTP => CTP. ATP + UTP + Ammonia <=> ADP + Orthophosphate + CTP (R00571, EC 6.3.4.2). Catalysed by CTP synthase: CTPS2 (104344754), CTPS1 (104351468). Alternatively: ATP + UTP + L-Glutamine + H2O <=> ADP + Orthophosphate + CTP + L-Glutamate (R00573, EC 6.3.4.2). Catalysed by CTP synthase: CTPS2, CTPS1.
Step 4: CTP <=> CDP. ATP + CDP <=> ADP + CTP (R00570, EC 2.7.4.6). Catalysed by nucleoside-diphosphate kinase: 104340184, 104346322, NME7, NME6; adenylate/nucleoside-diphosphate kinase: AK9.

## C1-unit interconversion, eukaryotes (module M00141, complete in this genome)
Step 1: Tetrahydrofolate => 5,10-Methylenetetrahydrofolate. 5,10-Methylenetetrahydrofolate + Glycine + H2O <=> Tetrahydrofolate + L-Serine (R00945, EC 2.1.2.1). Catalysed by glycine hydroxymethyltransferase: SHMT2 (104340233), SHMT1 (104354233).
Step 2: 5,10-Methylenetetrahydrofolate <=> 5,10-Methenyltetrahydrofolate. 5,10-Methylenetetrahydrofolate + NADP+ <=> 5,10-Methenyltetrahydrofolate + NADPH (R01220, EC 1.5.1.5). Catalysed by methylenetetrahydrofolate dehydrogenase (NADP+) / methenyltetrahydrofolate cyclohydrolase / formyltetrahydrofolate synthetase: MTHFD1 (104339760). Alternatively: 5,10-Methylenetetrahydrofolate + NAD+ <=> 5,10-Methenyltetrahydrofolate + NADH (R01218, EC 1.5.1.15). Catalysed by methylenetetrahydrofolate dehydrogenase(NAD+) / 5,10-methenyltetrahydrofolate cyclohydrolase: MTHFD2 (104340776), MTHFD2L (104354133).
Step 3: 5,10-Methenyltetrahydrofolate <=> 10-Formyltetrahydrofolate. 5,10-Methenyltetrahydrofolate + H2O <=> 10-Formyltetrahydrofolate + H+ (R01655, EC 3.5.4.9). Catalysed by methylenetetrahydrofolate dehydrogenase (NADP+) / methenyltetrahydrofolate cyclohydrolase / formyltetrahydrofolate synthetase: MTHFD1; methylenetetrahydrofolate dehydrogenase(NAD+) / 5,10-methenyltetrahydrofolate cyclohydrolase: MTHFD2, MTHFD2L.
Step 4: 10-Formyltetrahydrofolate => Tetrahydrofolate. Tetrahydrofolate + Formate + ATP <=> ADP + Orthophosphate + 10-Formyltetrahydrofolate (R00943, EC 6.3.4.3). Catalysed by methylenetetrahydrofolate dehydrogenase (NADP+) / methenyltetrahydrofolate cyclohydrolase / formyltetrahydrofolate synthetase: MTHFD1; monofunctional C1-tetrahydrofolate synthase, mitochondrial: MTHFD1L (104348336).

## Molybdenum cofactor biosynthesis, GTP => molybdenum cofactor (module M00880, complete in this genome)
Step 1: GTP => (8S)-3',8-Cyclo-7,8-dihydroguanosine 5'-triphosphate. GTP + S-Adenosyl-L-methionine + Reduced acceptor <=> (8S)-3',8-Cyclo-7,8-dihydroguanosine 5'-triphosphate + 5'-Deoxyadenosine + L-Methionine + Acceptor (R09394, EC 4.1.99.22). Catalysed by GTP 3',8-cyclase / cyclic pyranopterin monophosphate synthase: MOCS1 (104348026).
Step 2: (8S)-3',8-Cyclo-7,8-dihydroguanosine 5'-triphosphate => Precursor Z. (8S)-3',8-Cyclo-7,8-dihydroguanosine 5'-triphosphate + H2O <=> Precursor Z + Diphosphate (R11372, EC 4.6.1.17). Catalysed by GTP 3',8-cyclase / cyclic pyranopterin monophosphate synthase: MOCS1.
Step 3: Precursor Z => Molybdopterin. Precursor Z + 2 Thiocarboxy-[sulfur-carrier protein] <=> Molybdopterin + 2 Sulfur-carrier protein (R09395, EC 2.8.1.12). Catalysed by molybdopterin synthase catalytic subunit: 104346078.
Step 4: Molybdopterin => Adenylated molybdopterin. ATP + Molybdopterin <=> Diphosphate + Adenylated molybdopterin (R09726, EC 2.7.7.75). Catalysed by gephyrin: GPHN (104343358).
Step 5: Adenylated molybdopterin => Molybdoenzyme molybdenum cofactor. Adenylated molybdopterin + Molybdate <=> Molybdoenzyme molybdenum cofactor + AMP + H2O (R09735, EC 2.10.1.1). Catalysed by gephyrin: GPHN.

## Glutathione biosynthesis, glutamate => glutathione (module M00118, complete in this genome)
Step 1: L-Glutamate => gamma-L-Glutamyl-L-cysteine. ATP + L-Glutamate + L-Cysteine <=> ADP + Orthophosphate + gamma-L-Glutamyl-L-cysteine (R00894, EC 6.3.2.2). Catalysed by glutamate---cysteine ligase catalytic subunit: GCLC (104349811); glutamate---cysteine ligase regulatory subunit: GCLM (104351267).
Step 2: gamma-L-Glutamyl-L-cysteine => Glutathione. ATP + gamma-L-Glutamyl-L-cysteine + Glycine <=> ADP + Orthophosphate + Glutathione (R00497, EC 6.3.2.3). Catalysed by glutathione synthase: GSS (104353779).

## Heme biosynthesis, plants and bacteria, glutamate => heme (module M00121, partly present)
Step 1: L-Glutamate => L-Glutamyl-tRNA(Glu). tRNA(Glu) + L-Glutamate + ATP <=> L-Glutamyl-tRNA(Glu) + Diphosphate + AMP (R05578, EC 6.1.1.17). Catalysed by glutamyl-tRNA synthetase: EARS2 (104340094); bifunctional glutamyl/prolyl-tRNA synthetase: EPRS1 (104355118).
Step 2: L-Glutamyl-tRNA(Glu) => (S)-4-Amino-5-oxopentanoate. Reaction R04109. No gene is listed for this step.
Step 3: (S)-4-Amino-5-oxopentanoate => 5-Aminolevulinate. Reaction R02272. No gene is listed for this step.
Step 4: 5-Aminolevulinate => Porphobilinogen. 2 5-Aminolevulinate <=> Porphobilinogen + 2 H2O (R00036, EC 4.2.1.24). Catalysed by porphobilinogen synthase: ALAD (104339876).
Step 5: Porphobilinogen => Hydroxymethylbilane. 4 Porphobilinogen + H2O <=> Hydroxymethylbilane + 4 Ammonia (R00084, EC 2.5.1.61). Catalysed by hydroxymethylbilane synthase: HMBS (104340639).
Step 6: Hydroxymethylbilane => Uroporphyrinogen III. Hydroxymethylbilane <=> Uroporphyrinogen III + H2O (R03165, EC 4.2.1.75). Catalysed by uroporphyrinogen-III synthase: UROS (104355085).
Step 7: Uroporphyrinogen III => Coproporphyrinogen III. Uroporphyrinogen III <=> Coproporphyrinogen III + 4 CO2 (R03197, EC 4.1.1.37). Catalysed by uroporphyrinogen decarboxylase: UROD (104354998).
Step 8: Coproporphyrinogen III => Protoporphyrinogen IX. Coproporphyrinogen III + Oxygen <=> Protoporphyrinogen IX + 2 CO2 + 2 H2O (R03220, EC 1.3.3.3). Catalysed by coproporphyrinogen III oxidase: CPOX (104355082).
Step 9: Protoporphyrinogen IX => Protoporphyrin. Reaction R03222 or R09489 or R12605. No gene is listed for this step.
Step 10: Protoporphyrin => Heme. Protoporphyrin + Fe2+ <=> Heme + 2 H+ (R00310, EC 4.98.1.1). Catalysed by protoporphyrin/coproporphyrin ferrochelatase: FECH (104348538).

## Ubiquinone biosynthesis, eukaryotes, 4-hydroxybenzoate + polyprenyl-PP => ubiquinone (module M00128, partly present)
Step 1: 4-Hydroxybenzoate + all-trans-Polyprenyl diphosphate => 4-Hydroxy-3-polyprenylbenzoate. all-trans-Polyprenyl diphosphate + 4-Hydroxybenzoate <=> 4-Hydroxy-3-polyprenylbenzoate + Diphosphate (R05000, EC 2.5.1.39). Catalysed by 4-hydroxybenzoate polyprenyltransferase: COQ2 (104353875).
Step 2: 4-Hydroxy-3-polyprenylbenzoate => 3,4-Dihydroxy-5-polyprenylbenzoate. 4-Hydroxy-3-polyprenylbenzoate + 2 Reduced [2Fe-2S] ferredoxin + Oxygen + 2 H+ <=> 3,4-Dihydroxy-5-polyprenylbenzoate + 2 Oxidized [2Fe-2S] ferredoxin + H2O (R08770, EC 1.14.15.45). Catalysed by 4-hydroxy-3-polyprenylbenzoate 5-hydroxylase / 2-methoxy-6-polyprenylphenol 4-hydroxylase: COQ6 (104344079).
Step 3: 3,4-Dihydroxy-5-polyprenylbenzoate => 3-Methoxy-4-hydroxy-5-polyprenylbenzoate. 3,4-Dihydroxy-5-polyprenylbenzoate + S-Adenosyl-L-methionine <=> 3-Methoxy-4-hydroxy-5-polyprenylbenzoate + S-Adenosyl-L-homocysteine (R08771, EC 2.1.1.114). Catalysed by polyprenyldihydroxybenzoate methyltransferase / 3-demethylubiquinol 3-O-methyltransferase: COQ3 (104341019).
Step 4: 3-Methoxy-4-hydroxy-5-polyprenylbenzoate => 2-Polyprenyl-6-methoxyphenol. 3-Methoxy-4-hydroxy-5-polyprenylbenzoate <=> 2-Polyprenyl-6-methoxyphenol + CO2 (R08772, EC 4.1.1.130). Catalysed by 4-hydroxy-3-methoxy-5-polyprenylbenzoate decarboxylase: COQ4 (104353532).
Step 5: 2-Polyprenyl-6-methoxyphenol => 2-Methoxy-6-all-trans-polyprenyl-1,4-benzoquinol. 2-Polyprenyl-6-methoxyphenol + 2 Reduced [2Fe-2S] ferredoxin + Oxygen + 2 H+ <=> 2-Methoxy-6-all-trans-polyprenyl-1,4-benzoquinol + 2 Oxidized [2Fe-2S] ferredoxin + H2O (R13426, EC 1.14.15.46). Catalysed by 4-hydroxy-3-polyprenylbenzoate 5-hydroxylase / 2-methoxy-6-polyprenylphenol 4-hydroxylase: COQ6.
Step 6: 2-Methoxy-6-all-trans-polyprenyl-1,4-benzoquinol => 5-Methoxy-2-methyl-3-(all-trans-polyprenyl)benzene-1,4-diol. Reaction R09737. No gene is listed for this step.
Step 7: 5-Methoxy-2-methyl-3-(all-trans-polyprenyl)benzene-1,4-diol => 2-Polyprenyl-3-methyl-6-methoxy-1,4-benzoquinone. Reaction R13456. No gene is listed for this step.
Step 8: 2-Polyprenyl-3-methyl-6-methoxy-1,4-benzoquinone => 2-Polyprenyl-3-methyl-5-hydroxy-6-methoxy-1,4-benzoquinone. 2-Polyprenyl-3-methyl-6-methoxy-1,4-benzoquinone + NADH + Oxygen <=> 2-Polyprenyl-3-methyl-5-hydroxy-6-methoxy-1,4-benzoquinone + NAD+ + H2O (R13408, EC 1.14.13.253). Catalysed by 3-demethoxyubiquinone 3-hydroxylase (NADH): COQ7 (104340867).
Step 9: 2-Polyprenyl-3-methyl-5-hydroxy-6-methoxy-1,4-benzoquinone => Ubiquinone. 2-Polyprenyl-3-methyl-5-hydroxy-6-methoxy-1,4-benzoquinone + S-Adenosyl-L-methionine <=> Ubiquinone + S-Adenosyl-L-homocysteine (R08781, EC 2.1.1.64). Catalysed by polyprenyldihydroxybenzoate methyltransferase / 3-demethylubiquinol 3-O-methyltransferase: COQ3.

## NAD biosynthesis, tryptophan => quinolinate => NAD (module M00912, partly present)
Step 1: L-Tryptophan => L-Formylkynurenine. L-Tryptophan + Oxygen <=> L-Formylkynurenine (R00678, EC 1.13.11.11, 1.13.11.52). Catalysed by tryptophan 2,3-dioxygenase: TDO2 (104345497); indoleamine 2,3-dioxygenase: 104346755.
Step 2: L-Formylkynurenine => L-Kynurenine. Reaction R01959. No gene is listed for this step.
Step 3: L-Kynurenine => 3-Hydroxy-L-kynurenine. L-Kynurenine + Oxygen + NADPH + H+ <=> 3-Hydroxy-L-kynurenine + NADP+ + H2O (R01960, EC 1.14.13.9). Catalysed by kynurenine 3-monooxygenase: KMO (104352764).
Step 4: 3-Hydroxy-L-kynurenine => 3-Hydroxyanthranilate. 3-Hydroxy-L-kynurenine + H2O <=> 3-Hydroxyanthranilate + L-Alanine (R02668, EC 3.7.1.3). Catalysed by kynureninase: KYNU (104347288).
Step 5: 3-Hydroxyanthranilate => 2-Amino-3-carboxymuconate semialdehyde. 3-Hydroxyanthranilate + Oxygen <=> 2-Amino-3-carboxymuconate semialdehyde (R02665, EC 1.13.11.6). Catalysed by 3-hydroxyanthranilate 3,4-dioxygenase: HAAO (104343671).
Step 6: 2-Amino-3-carboxymuconate semialdehyde => Quinolinate. Quinolinate + H2O <=> 2-Amino-3-carboxymuconate semialdehyde (R04293). Non-enzymatic.
Step 7: Quinolinate => Nicotinate D-ribonucleotide. Reaction R03348. No gene is listed for this step.
Step 8: Nicotinate D-ribonucleotide => Deamino-NAD+. ATP + Nicotinate D-ribonucleotide <=> Diphosphate + Deamino-NAD+ (R03005, EC 2.7.7.1, 2.7.7.18). Catalysed by nicotinamide mononucleotide adenylyltransferase: NMNAT1 (104340078), NMNAT2 (104347451), NMNAT3 (104347825).
Step 9: Deamino-NAD+ => NAD+. ATP + Deamino-NAD+ + L-Glutamine + H2O <=> AMP + Diphosphate + NAD+ + L-Glutamate (R00257, EC 6.3.5.1). Catalysed by NAD+ synthase (glutamine-hydrolysing): NADSYN1 (104347351).

## Lipoic acid biosynthesis, plants and bacteria, octanoyl-ACP => dihydrolipoyl-E2/H (module M00881, partly present)
Step 1: Octanoyl-[acp] => [Lipoyl-carrier protein E2]-N6-octanoyl-L-lysine. Octanoyl-[acp] + Lipoyl-carrier protein E2 <=> [Lipoyl-carrier protein E2]-N6-octanoyl-L-lysine + Acyl-carrier protein (R12427, EC 2.3.1.181). Catalysed by lipoyltransferase 1: LIPT1 (104346823).
Step 2: [Lipoyl-carrier protein E2]-N6-octanoyl-L-lysine => Enzyme N6-(dihydrolipoyl)lysine. [Lipoyl-carrier protein E2]-N6-octanoyl-L-lysine + [Fe-S] cluster scaffold protein carrying a [4Fe-4S]2+ cluster + 2 S-Adenosyl-L-methionine + 2 Reduced [2Fe-2S] ferredoxin + 8 H+ <=> Enzyme N6-(dihydrolipoyl)lysine + [Fe-S] cluster scaffold protein + 2 Hydrogen sulfide + 4 Fe2+ + 2 L-Methionine + 2 5'-Deoxyadenosine + 2 Oxidized [2Fe-2S] ferredoxin (R12423, EC 2.8.1.8). Catalysed by lipoyl synthase: LIAS (104340602).
Step 3: From the substrate of step 1: Octanoyl-[acp] => [Glycine cleavage system H]-N6-octanoyl-L-lysine. Reaction R12428. No gene is listed for this step.
Step 4: [Glycine cleavage system H]-N6-octanoyl-L-lysine => Dihydrolipoylprotein. [Glycine cleavage system H]-N6-octanoyl-L-lysine + [Fe-S] cluster scaffold protein carrying a [4Fe-4S]2+ cluster + 2 S-Adenosyl-L-methionine + 2 Reduced [2Fe-2S] ferredoxin + 8 H+ <=> Dihydrolipoylprotein + [Fe-S] cluster scaffold protein + 2 Hydrogen sulfide + 4 Fe2+ + 2 L-Methionine + 2 5'-Deoxyadenosine + 2 Oxidized [2Fe-2S] ferredoxin (R12424, EC 2.8.1.8). Catalysed by lipoyl synthase: LIAS.

## Further reactions
  Malonyl-[acp] methyl ester => 3-Ketoglutaryl-[acp] methyl ester. Malonyl-[acp] methyl ester + Malonyl-[acyl-carrier protein] <=> 3-Ketoglutaryl-[acp] methyl ester + CO2 + Acyl-carrier protein (R10115, EC 2.3.1.179). Catalysed by 3-oxoacyl-[acyl-carrier-protein] synthase II: OXSM (104341355).
  Glutaryl-[acp] methyl ester => 3-Ketopimeloyl-[acp] methyl ester. Glutaryl-[acp] methyl ester + Malonyl-[acyl-carrier protein] <=> 3-Ketopimeloyl-[acp] methyl ester + CO2 + Acyl-carrier protein (R10119, EC 2.3.1.179). Catalysed by 3-oxoacyl-[acyl-carrier-protein] synthase II: OXSM.
  Riboflavin => FMN. ATP + Riboflavin <=> ADP + FMN (R00549, EC 2.7.1.26). Catalysed by riboflavin kinase: RFK (104339945).
  FMN => FAD. ATP + FMN <=> Diphosphate + FAD (R00161, EC 2.7.7.2). Catalysed by FAD synthetase: FLAD1 (104346767).
  5-Methoxy-2-methyl-3-(all-trans-polyprenyl)benzene-1,4-diol => 3-Demethylubiquinol. 5-Methoxy-2-methyl-3-(all-trans-polyprenyl)benzene-1,4-diol + Reduced acceptor + Oxygen <=> 3-Demethylubiquinol + Acceptor + H2O (R12067, EC 1.14.99.60). Catalysed by 3-demethoxyubiquinol 3-hydroxylase: COQ7.
  Cob(II)yrinate a,c diamide => Adenosyl cobyrinate a,c diamide. 2 ATP + 2 Cob(II)yrinate a,c diamide + [Reduced NADPH---hemoprotein reductase] <=> 2 Triphosphate + 2 Adenosyl cobyrinate a,c diamide + [Oxidized NADPH---hemoprotein reductase] (R12184, EC 2.5.1.17). Catalysed by cob(I)alamin adenosyltransferase: MMAB (104350265).
  Coproporphyrin III => Fe-coproporphyrin III. Fe-coproporphyrin III + 2 H+ <=> Coproporphyrin III + Fe2+ (R11329, EC 4.99.1.9). Catalysed by protoporphyrin/coproporphyrin ferrochelatase: FECH.
  D-Fructose 6-phosphate => D-Mannose 6-phosphate. D-Mannose 6-phosphate <=> D-Fructose 6-phosphate (R00772, EC 5.3.1.8). Catalysed by mannose-6-phosphate isomerase: MPI (104352107).
  D-Mannose 6-phosphate <=> D-Mannose 1-phosphate (R01818, EC 5.4.2.8). Catalysed by phosphomannomutase: PMM2 (104348123), PMM1 (104350702).
  D-Mannose 1-phosphate => GDP-mannose. GTP + D-Mannose 1-phosphate <=> Diphosphate + GDP-mannose (R00885, EC 2.7.7.13). Catalysed by mannose-1-phosphate guanylyltransferase: GMPPA (104343175), GMPPB (104352482).
  Glycine => 5-Aminolevulinate. Succinyl-CoA + Glycine <=> 5-Aminolevulinate + CoA + CO2 (R00830, EC 2.3.1.37). Catalysed by 5-aminolevulinate synthase: ALAS1 (104340482).
  Dihydrofolate <=> Tetrahydrofolate. Tetrahydrofolate + NAD+ <=> Dihydrofolate + NADH + H+ (R00936, EC 1.5.1.3). Catalysed by dihydrofolate reductase: DHFR (104350846).
  Dihydrofolate <=> Tetrahydrofolate. Tetrahydrofolate + NADP+ <=> Dihydrofolate + NADPH + H+ (R00939, EC 1.5.1.3). Catalysed by dihydrofolate reductase: DHFR.
  2-Oxo-3-hydroxy-4-phosphobutanoate <=> O-Phospho-4-hydroxy-L-threonine. O-Phospho-4-hydroxy-L-threonine + 2-Oxoglutarate <=> 2-Oxo-3-hydroxy-4-phosphobutanoate + L-Glutamate (R05085, EC 2.6.1.52). Catalysed by phosphoserine aminotransferase: PSAT1 (104342593).
  (R)-4'-Phosphopantothenoyl-L-cysteine => Pantetheine 4'-phosphate. (R)-4'-Phosphopantothenoyl-L-cysteine <=> Pantetheine 4'-phosphate + CO2 (R03269, EC 4.1.1.36). Catalysed by phosphopantothenoylcysteine decarboxylase: PPCDC (104347398).
  Thiamin monophosphate => Thiamine. Thiamin monophosphate + H2O <=> Thiamine + Orthophosphate (R02135, EC 3.1.3.1). Catalysed by alkaline phosphatase: 104340834, ALPL (104349257).
  Thiamine => Thiamin diphosphate. ATP + Thiamine <=> AMP + Thiamin diphosphate (R00619, EC 2.7.6.2). Catalysed by thiamine pyrophosphokinase: TPK1 (104349373).
  (S)-Dihydroorotate => Orotate. (S)-Dihydroorotate + Quinone <=> Orotate + Hydroquinone (R01868, EC 1.3.5.2). Catalysed by dihydroorotate dehydrogenase: DHODH (104342235).
  Orotate + 5-Phospho-alpha-D-ribose 1-diphosphate => Orotidine 5'-phosphate. Orotidine 5'-phosphate + Diphosphate <=> Orotate + 5-Phospho-alpha-D-ribose 1-diphosphate (R01870, EC 2.4.2.10). Catalysed by uridine monophosphate synthetase: UMPS (104351172).
  Orotidine 5'-phosphate => UMP. Orotidine 5'-phosphate <=> UMP + CO2 (R00965, EC 4.1.1.23). Catalysed by uridine monophosphate synthetase: UMPS.
  L-Valine <=> 3-Methyl-2-oxobutanoic acid. L-Valine + 2-Oxoglutarate <=> 3-Methyl-2-oxobutanoic acid + L-Glutamate (R01214, EC 2.6.1.42). Catalysed by branched-chain amino acid aminotransferase: BCAT1 (104351859).
  Pantothenate => D-4'-Phosphopantothenate. ATP + Pantothenate <=> ADP + D-4'-Phosphopantothenate (R03018, EC 2.7.1.33). Catalysed by type II pantothenate kinase: PANK3 (104346414), PANK2 (104349729), PANK1 (104352534).
  3-Aminopropanal => beta-Alanine. 3-Aminopropanal + NAD+ + H2O <=> beta-Alanine + NADH + H+ (R00904, EC 1.2.1.3). Catalysed by aldehyde dehydrogenase (NAD+): ALDH2 (104340601), ALDH3A2 (104350119).
  Dihydrolipoylprotein => Enzyme N6-(dihydrolipoyl)lysine. Dihydrolipoylprotein + Lipoyl-carrier protein E2 <=> Glycine cleavage system H + Enzyme N6-(dihydrolipoyl)lysine (R12432, EC 2.3.1.204). Catalysed by lipoyltransferase 1: LIPT1.
  7,8-Dihydroneopterin 3'-triphosphate => 7,8-Dihydroneopterin. 7,8-Dihydroneopterin 3'-triphosphate + 3 H2O <=> 7,8-Dihydroneopterin + 3 Orthophosphate (R04620, EC 3.1.3.1). Catalysed by alkaline phosphatase: 104340834, ALPL.
  Vitamin K1 epoxide => Phylloquinone. Phylloquinone + Oxidized dithiothreitol + H2O <=> Vitamin K1 epoxide + Dithiothreitol (R03511, EC 1.17.4.4). Catalysed by vitamin-K-epoxide reductase (warfarin-sensitive): VKORC1L1 (104349763).
  Heme => Heme O. Heme + H2O + trans,trans-Farnesyl diphosphate <=> Heme O + Diphosphate (R07411, EC 2.5.1.141). Catalysed by heme o synthase: 104348737.
  Heme O => Heme A. Heme O + H2O + 2 Acceptor <=> Heme A + 2 Reduced acceptor (R07412, EC 1.17.99.9). Catalysed by heme a synthase: COX15 (104340858).
  GTP => 7,8-Dihydroneopterin 3'-triphosphate. GTP + H2O <=> 7,8-Dihydroneopterin 3'-triphosphate + Formate (R00424, EC 3.5.4.16). Catalysed by GTP cyclohydrolase IA: GCH1 (104341020).
  7,8-Dihydroneopterin 3'-triphosphate => 6-Pyruvoyltetrahydropterin. 7,8-Dihydroneopterin 3'-triphosphate <=> 6-Pyruvoyltetrahydropterin + Triphosphate (R04286, EC 4.2.3.12). Catalysed by 6-pyruvoyltetrahydropterin/6-carboxytetrahydropterin synthase: PTS (104346152).
  2,3-Epoxymenaquinone => Menaquinone. 2,3-Epoxymenaquinone + Dithiothreitol <=> Menaquinone + Oxidized dithiothreitol + H2O (R09992, EC 1.17.4.4). Catalysed by vitamin-K-epoxide reductase (warfarin-sensitive): VKORC1L1.
  NAD+ => NADP+. ATP + NAD+ <=> ADP + NADP+ (R00104, EC 2.7.1.23). Catalysed by NAD+ kinase: NADK (104346959), NADK2 (104354837).
  Dihydrofolate <=> Folate. Dihydrofolate + NAD+ <=> Folate + NADH + H+ (R02235, EC 1.5.1.3). Catalysed by dihydrofolate reductase: DHFR.
  Folate => Tetrahydrofolate. Tetrahydrofolate + 2 NAD+ <=> Folate + 2 NADH + 2 H+ (R00937, EC 1.5.1.3). Catalysed by dihydrofolate reductase: DHFR.
  Folate => Tetrahydrofolate. Tetrahydrofolate + 2 NADP+ <=> Folate + 2 NADPH + 2 H+ (R00940, EC 1.5.1.3). Catalysed by dihydrofolate reductase: DHFR.
  Dihydrofolate <=> Folate. Dihydrofolate + NADP+ <=> Folate + NADPH + H+ (R02236, EC 1.5.1.3). Catalysed by dihydrofolate reductase: DHFR.
  Enzyme N6-(dihydrolipoyl)lysine <=> Enzyme N6-(lipoyl)lysine. Enzyme N6-(dihydrolipoyl)lysine + NAD+ <=> Enzyme N6-(lipoyl)lysine + NADH + H+ (R07618, EC 1.8.1.4). Catalysed by dihydrolipoyl dehydrogenase: DLD (104350220).
  beta-Carotene => Retinal. beta-Carotene + Oxygen <=> 2 Retinal (R00032, EC 1.13.11.63). Catalysed by beta-carotene 15,15'-dioxygenase: BCO1 (104343421).
  Pyridoxal <=> Pyridoxal phosphate. Pyridoxal phosphate + H2O <=> Pyridoxal + Orthophosphate (R00173, EC 3.1.3.74). Catalysed by pyridoxal phosphate phosphatase PHOSPHO2: PHOSPHO2 (104341065).
  Pyridoxal <=> Pyridoxal phosphate. ATP + Pyridoxal <=> ADP + Pyridoxal phosphate (R00174, EC 2.7.1.35). Catalysed by pyridoxine kinase: PDXK (104347645).
  L-Methionine => S-Adenosyl-L-methionine. Orthophosphate + Diphosphate + S-Adenosyl-L-methionine <=> ATP + L-Methionine + H2O (R00177, EC 2.5.1.6). Catalysed by S-adenosylmethionine synthetase: MAT2B (104348743), MAT1A (104352509).
  Nicotinate => Nicotinate D-ribonucleotide. Nicotinate D-ribonucleotide + Diphosphate + ADP + Orthophosphate <=> Nicotinate + 5-Phospho-alpha-D-ribose 1-diphosphate + ATP + H2O + H+ (R01724, EC 6.3.4.21). Catalysed by nicotinate phosphoribosyltransferase: NAPRT (104345541).
  Cob(I)alamin => Cobamide coenzyme. ATP + Cob(I)alamin <=> Triphosphate + Cobamide coenzyme (R01492, EC 2.5.1.17). Catalysed by cob(I)alamin adenosyltransferase: MMAB.
  Pyridoxine <=> Pyridoxine phosphate. ATP + Pyridoxine <=> ADP + Pyridoxine phosphate (R01909, EC 2.7.1.35). Catalysed by pyridoxine kinase: PDXK.
  Pyridoxine <=> Pyridoxine phosphate. Pyridoxine + Orthophosphate <=> Pyridoxine phosphate + H2O (R01911, EC 3.1.3.74). Catalysed by pyridoxal phosphate phosphatase PHOSPHO2: PHOSPHO2.
  Retinol <=> Retinal. Retinol + NAD+ <=> Retinal + NADH + H+ (R02124, EC 1.1.1.105). Catalysed by all-trans-retinol dehydrogenase (NAD+): SDR16C5 (104341591), 104344761.
  3-(4-Hydroxyphenyl)pyruvate => Homogentisate. 3-(4-Hydroxyphenyl)pyruvate + Oxygen <=> Homogentisate + CO2 (R02521, EC 1.13.11.27). Catalysed by 4-hydroxyphenylpyruvate dioxygenase: HPD (104343026).
  L-Cysteine => [Enzyme]-S-sulfanylcysteine. [Enzyme]-cysteine + L-Cysteine <=> [Enzyme]-S-sulfanylcysteine + L-Alanine (R07460, EC 2.8.1.7). Catalysed by cysteine desulfurase: NFS1 (104349612).
  Retinol <=> Retinal. Retinol + NADP+ <=> Retinal + NADPH + H+ (R08379, EC 1.1.1.300). Catalysed by short-chain dehydrogenase/reductase 3: DHRS3 (104341467); retinol dehydrogenase 12: 104345220.
  7,8-Dihydrobiopterin => Tetrahydrobiopterin. Tetrahydrobiopterin + NADP+ <=> 7,8-Dihydrobiopterin + NADPH + H+ (R11765, EC 1.5.1.3). Catalysed by dihydrofolate reductase: DHFR.
  THF-polyglutamate => Tetrahydrofolate. THF-polyglutamate + (n-1) H2O <=> Tetrahydrofolate + (n-1) L-Glutamate (R04242, EC 3.4.19.9). Catalysed by gamma-glutamyl hydrolase: GGH (104346954).

## Modules complete in this genome
  Ascorbate biosynthesis, animals, glucose-1P => ascorbate (M00129)
  Adenine ribonucleotide biosynthesis, IMP => ADP,ATP (M00049)
  Pyrimidine ribonucleotide biosynthesis, UMP => UDP/UTP,CDP/CTP (M00052)
  C1-unit interconversion, eukaryotes (M00141)
  Glutathione biosynthesis, glutamate => glutathione (M00118)
  Molybdenum cofactor biosynthesis, GTP => molybdenum cofactor (M00880)
